One subsystem of AGORA 1.03 Vibrio fluvialis 560, a genome-scale metabolic model of Vibrio fluvialis 560: 9 reactions and 9 genes.

1. Lysine biosynthesis AAA pathway 2/AcetylCoA to Lysine
   N2-Acetyl-L-aminoadipyl-delta-phosphate + NADPH → N2-Acetyl-L-aminoadipate semialdehyde + NADP+ + phosphate  (cytosol)
   Genes: g.244760.CDS.1227 or g.244760.CDS.1790

2. N-acetyl-L,L-diaminopimelate deacetylase, EC 3.5.1.47
   H2O + N6-Acetyl-LL-2,6-diaminoheptanedioate ⇌ LL-2,6-Diaminoheptanedioate + acetate  (cytosol)
   Genes: g.244760.CDS.936

3. diaminopimelate epimerase, EC 5.1.1.7
   LL-2,6-Diaminoheptanedioate ⇌ meso-2,6-Diaminoheptanedioate  (cytosol)
   Genes: g.244760.CDS.3992

4. diaminopimelate decarboxylase, EC 4.1.1.20
   meso-2,6-Diaminoheptanedioate + H+ → CO2 + L-lysinium(1+)  (cytosol)
   Genes: g.244760.CDS.4182

5. lysine decarboxylase, EC 4.1.1.18
   H+ + L-lysinium(1+) → 1,5-Diaminopentane + CO2  (cytosol)
   Genes: g.244760.CDS.501

6. L-2-Amino-6-oxopimelate conversion to 2,3,4,5-Tetrahydrodipicolinate (spontaneous)
   L-2-Amino-6-oxopimelate → H2O + H+ + 2,3,4,5-Tetrahydrodipicolinate  (cytosol)
   Genes: unknown gene

7. tetrahydrodipicolinate succinylase, EC 2.3.1.117
   H2O + Succinyl-CoA + 2,3,4,5-Tetrahydrodipicolinate → CoA + N-Succinyl-2-L-amino-6-oxoheptanedioate  (cytosol)
   Genes: ((g.244760.CDS.3394)) or ((g.244760.CDS.3394))

8. succinyldiaminopimelate transaminase, EC 2.6.1.17
   2-Oxoglutarate + N-Succinyl-LL-2,6-diaminoheptanedioate ⇌ L-glutamate(1-) + N-Succinyl-2-L-amino-6-oxoheptanedioate  (cytosol)
   Genes: g.244760.CDS.4025

9. succinyl-diaminopimelate desuccinylase, EC 3.5.1.18
   H2O + N-Succinyl-LL-2,6-diaminoheptanedioate → LL-2,6-Diaminoheptanedioate + Succinate  (cytosol)
   Genes: g.244760.CDS.3028

Genes: g.244760.CDS.1227, g.244760.CDS.1790, g.244760.CDS.936, g.244760.CDS.4182, g.244760.CDS.3992, g.244760.CDS.501, g.244760.CDS.3028, g.244760.CDS.4025, g.244760.CDS.3394

Subsystem: Lysine metabolism